Tyrosine metabolism in Saccharomyces cerevisiae S288C
Subsystem of tarmod2 (hongzhonglu/AlphaGEM), a genome-scale metabolic model of Saccharomyces cerevisiae S288C. It holds 10 reactions and 35 genes.

1. aldehyde dehydrogenase (tryptophol, NAD), EC 1.1.1.-, 1.1.1.1, 1.1.1.284
   H+ + indol-3-ylacetaldehyde + NADH => NAD + tryptophol  (cytosol)
   Genes: A0A1D8PS45 or Q5A1B1 or A0A1D8PSF7 or A0A1D8PSE7 or A0A1D8PH67 or A0A1D8PQE3 or A0A1D8PIM0 or A0A1D8PP43 or O94038 or A0A1D8PIM0 or A0A1D8PU61 or A0A1D8PSF7 or A0A1D8PNH7
   Evidence: PMID 12702265

2. aldehyde dehydrogenase (tryptophol, NAD), EC 1.1.1.1
   H+ + indol-3-ylacetaldehyde + NADH => NAD + tryptophol  (mitochondrion)
   Genes: unknown gene
   Evidence: PMID 12499363

3. formaldehyde dehydrogenase, EC 1.1.1.-, 1.1.1.1, 1.1.1.284
   formaldehyde + glutathione + NAD => H+ + NADH + S-formylglutathione  (cytosol)
   Genes: A0A1D8PIM0 or A0A1D8PS45 or Q5A1B1 or A0A1D8PSF7 or A0A1D8PSE7 or A0A1D8PH67 or A0A1D8PQE3 or A0A1D8PU61 or A0A1D8PSF7 or A0A1D8PNH7

4. tyrosine transaminase, EC 2.6.1.39, 2.6.1.57
   3-(4-hydroxyphenyl)pyruvate + L-glutamate <=> 2-oxoglutarate + L-tyrosine  (cytosol)
   Genes: A0A1D8PG20
   Evidence: PMID 9491082, 9491083

5. tyrosine transaminase, EC 2.6.1.1
   3-(4-hydroxyphenyl)pyruvate + L-glutamate => 2-oxoglutarate + L-tyrosine  (compartment p)
   Genes: A0A1D8PL85 or Q59N40 or A0A1D8PCX5 or A0A1D8PGM8 or A0A1D8PGR0 or A0A1D8PRL8 or A0A1D8PPA8 or A0A1D8PMC5 or A0A1D8PTM0 or A0A1D8PG20 or Q59NC4 or P87185 or A0A1D8PSW2 or A0A1D8PRB3 or A0A1D8PM83 or Q5A975 or A0A1D8PF79 or A0A1D8PL14 or A0A1D8PH55 or A0A1D8PHC9 or A0A1D8PGR0 or O13426 or Q5A7S3 or Q59QC4 or A0A1D8PJP4

6. acid phosphatase / phosphotransferase
   H2O + O(4)-phospho-L-tyrosine => L-tyrosine + phosphate  (cytosol)
   Note: added after the Biolog update (PR #149); rhea:30863;O(4)-phospho-L-tyrosine_P Source

7. 4-Hydroxyphenylpyruvate:oxygen oxidoreductase (hydroxylating,decarboxylating), EC 1.13.11.27
   3-(4-hydroxyphenyl)pyruvate + oxygen => CO2 + homogentisate  (cytosol)
   Note: added after the Biolog update (PR #149); rhea:16189;L-tyrosine_N Source

8. Homogentisate:oxygen 1,2-oxidoreductase (decyclizing), EC 1.13.11.5
   oxygen + homogentisate => H+ + 4-maleylacetoacetate  (cytosol)
   Note: added after the Biolog update (PR #149); rhea:15449;L-tyrosine_N Source

9. 4-Maleylacetoacetate cis-trans-isomerase, EC 5.2.1.2
   4-maleylacetoacetate => 4-fumarylacetoacetate  (cytosol)
   Note: added after the Biolog update (PR #149); rhea:14817;L-tyrosine_N Source

10. 4-fumarylacetoacetate fumarylhydrolase, EC 3.7.1.2
   H2O + 4-fumarylacetoacetate => fumarate + H+ + acetoacetate  (cytosol)
   Note: added after the Biolog update (PR #149); rhea:10244;L-tyrosine_N Source

Genes: A0A1D8PS45, Q5A1B1, A0A1D8PSF7, A0A1D8PSE7, A0A1D8PH67, A0A1D8PQE3, A0A1D8PIM0, A0A1D8PP43, O94038, A0A1D8PU61, A0A1D8PNH7, A0A1D8PG20, A0A1D8PL85, Q59N40, A0A1D8PCX5, A0A1D8PGM8, A0A1D8PGR0, A0A1D8PRL8, A0A1D8PPA8, A0A1D8PMC5, A0A1D8PTM0, Q59NC4, P87185, A0A1D8PSW2, A0A1D8PRB3, A0A1D8PM83, Q5A975, A0A1D8PF79, A0A1D8PL14, A0A1D8PH55, A0A1D8PHC9, O13426, Q5A7S3, Q59QC4, A0A1D8PJP4